Rectum.out.p_ctg.gfa.seq.fa.len.circular.fa.160 (ParkinsonLab/ChickenGIT_modeling): L-lactaldehyde degradation (anaerobic)
Organism: an organism or community that the file does not name
4 reactions and 2 genes.

1. 1,2-Ethanediol:NAD+ oxidoreductase (rxn01305_c0), EC 1.1.1.77
   NAD + 1,2-Ethanediol <=> H+ + NADH + Glycolaldehyde  (cytosol)
   Genes: Rectum_out_p_ctg_gfa_seq_fa_len_circular_843_2000 or Rectum_out_p_ctg_gfa_seq_fa_len_circular_920247_917677

2. Propane-1,2-diol:NAD+ oxidoreductase (rxn01615_c0), EC 1.1.1.77
   NAD + 1,2-Propanediol <=> H+ + NADH + L-Lactaldehyde  (cytosol)
   Genes: Rectum_out_p_ctg_gfa_seq_fa_len_circular_843_2000 or Rectum_out_p_ctg_gfa_seq_fa_len_circular_920247_917677

3. (S)-Propane-1,2-diol:NAD+ oxidoreductase (rxn15317_c0), EC 1.1.1.77
   NAD + (2S)-propane-1,2-diol <=> H+ + NADH + L-Lactaldehyde  (cytosol)
   Genes: Rectum_out_p_ctg_gfa_seq_fa_len_circular_843_2000 or Rectum_out_p_ctg_gfa_seq_fa_len_circular_920247_917677

4. (R)-Propane-1,2-diol:NAD+ oxidoreductase (rxn02209_c0), EC 1.1.1.77
   NAD + (R)-1,2-Propanediol <=> H+ + NADH + D-Lactaldehyde  (cytosol)
   Genes: Rectum_out_p_ctg_gfa_seq_fa_len_circular_843_2000 or Rectum_out_p_ctg_gfa_seq_fa_len_circular_920247_917677